# Cardiolipin Biosynthesis CL(13:0/i-19:0/23:0/25:0) (SMP0272978)

Organism: Mus musculus
Category: Metabolite Pathway / Metabolic

## Summary
Cardiolipin (CL) is an important component of the inner mitochondrial membrane where it constitutes about 20% of the total lipid composition. It is essential for the optimal function of numerous enzymes that are involved in mitochondrial energy metabolism (Wikipedia). Cardiolipin biosynthesis occurs mainly in the mitochondria, but there also exists an alternative synthesis route for CDP-diacylglycerol that takes place in the endoplasmic reticulum. This second route may supplement this pathway. All membrane-localized enzymes are coloured dark green in the image. First, dihydroxyacetone phosphate (or glycerone phosphate) from glycolysis is used by the cytosolic enzyme glycerol-3-phosphate dehydrogenase [NAD(+)] to synthesize sn-glycerol 3-phosphate. Second, the mitochondrial outer membrane enzyme glycerol-3-phosphate acyltransferase esterifies an acyl-group to the sn-1 position of sn-glycerol 3-phosphate to form 1-acyl-sn-glycerol 3-phosphate (lysophosphatidic acid or LPA). Third, the enzyme 1-acyl-sn-glycerol-3-phosphate acyltransferase converts LPA into phosphatidic acid (PA or 1,2-diacyl-sn-glycerol 3-phosphate) by esterifying an acyl-group to the sn-2 position of the glycerol backbone. PA is then transferred to the inner mitochondrial membrane to continue cardiolipin synthesis. Fourth, magnesium-dependent phosphatidate cytidylyltransferase catalyzes the conversion of PA into CDP-diacylglycerol. Fifth, CDP-diacylglycerol--glycerol-3-phosphate 3-phosphatidyltransferase synthesizes phosphatidylglycerophosphate (PGP). Sixth, phosphatidylglycerophosphatase and protein-tyrosine phosphatase dephosphorylates PGP to form phosphatidylglycerol (PG). Last, cardiolipin synthase catalyzes the synthesis of cardiolipin by transferring a phosphatidyl group from a second CDP-diacylglycerol to PG. It requires a divalent metal cation cofactor.

## References
PMID 3027100, PMID 3755721, PMID 3015943, PMID 1721057, PMID 16682971, PMID 16141072